Transport, extracellular in Bacteroides thetaiotaomicron
Subsystem of KBase model GCF_001314975.1, a genome-scale metabolic model of Bacteroides thetaiotaomicron. It holds 4 reactions and 3 genes.
The model file names no subsystems; reactions are grouped by the subsystem or pathway that their identifiers have in BiGG, VMH, KEGG or MetaCyc, so a group may be only a fragment of its pathway.

1. Na+/Proline-L symporter (rxn05221_c0)
   L-Proline [extracellular space] + Na+ [extracellular space] <-> L-Proline [cytosol] + Na+ [cytosol]
   Genes: Btheta7330_RS15480

2. L-lactate reversible transport via proton symport (rxn05602_c0)
   H+ [extracellular space] + L-Lactate [extracellular space] <-> H+ [cytosol] + L-Lactate [cytosol]
   Genes: Btheta7330_RS08540

3. phosphate transport in/out via three Na+ symporter (rxn05313_c0), EC 2.A.58.-.-
   Phosphate [extracellular space] + 3 Na+ [extracellular space] <-> Phosphate [cytosol] + 3 Na+ [cytosol]
   Genes: Btheta7330_RS21335

4. calcium transport in/out via proton antiporter (rxn05514_c0), EC 2.A.19.-.-
   Ca2+ [extracellular space] + H+ [cytosol] -> Ca2+ [cytosol] + H+ [extracellular space]

Genes: Btheta7330_RS15480, Btheta7330_RS08540, Btheta7330_RS21335